# Tryptophan metabolism - Limnohabitans sp. DCL3
KEGG pathway lik00380
Organism: Limnohabitans sp. DCL3 (Prokaryotes > Bacteria > Betaproteobacteria > Limnohabitans)
Projected from a reference pathway through KEGG orthologs, so not all of it need apply to this organism.
Only part of this genome's gene assignments is listed here.
Class: Metabolism > Amino acid metabolism

## Reactions
- 3-Indoleacetonitrile => (Indol-3-yl)acetamide. (Indol-3-yl)acetamide <=> 3-Indoleacetonitrile + H2O (R04020, EC 4.2.1.84). Catalysed by nitrile hydratase subunit alpha: nthA (ACHEXK_00130).
- 2-Oxoadipate => Glutaryl-CoA. 2-Oxoadipate + CoA + NAD+ <=> Glutaryl-CoA + CO2 + NADH + H+ (R01933, EC 1.2.1.-). Catalysed by dihydrolipoyl dehydrogenase: lpdA (ACHEXK_06380), lpdA (ACHEXK_06840).
